One subsystem of SRR9274569.asm1 (Gibbons-Lab/2021_microbiome_course_data), a genome-scale metabolic model of an organism or community that the file does not name: 43 reactions and 24 genes.
The model file names no subsystems; reactions are grouped by the subsystem or pathway that their identifiers have in BiGG, VMH, KEGG or MetaCyc, so a group may be only a fragment of its pathway.

reaction | equation | compartment | EC | gene rule | PMID
D-alanine-D-alanine ligase (reversible) | 2 D-Alanine + ATP <-> ADP + D-Alanyl-D-alanine + H+ + Phosphate | cytosol | 6.3.2.4 | k141_39_202 | -
UDP-N-acetylmuramoyl-L-alanyl-D-glutamyl-meso-2,6-diaminopimeloyl-D-alanyl-D-alanine synthetase | D-Alanyl-D-alanine + ATP + UDP-N-acetylmuramoyl-L-alanyl-D-gamma-glutamyl-meso-2,6-diaminopimelate -> ADP + H+ + Phosphate + UDP-N-acetylmuramoyl-L-alanyl-D-glutamyl-meso-2,6-diaminopimeloyl-D-alanyl-D-alanine | cytosol | 6.3.2.10 | k141_35_228 | -
Phospho-N-acetylmuramoyl-pentapeptide-transferase (meso-2,6-diaminopimelate) | Undecaprenyl phosphate + UDP-N-acetylmuramoyl-L-alanyl-D-glutamyl-meso-2,6-diaminopimeloyl-D-alanyl-D-alanine -> Undecaprenyl-diphospho-N-acetylmuramoyl-L-alanyl-D-glutamyl-meso-2,6-diaminopimeloyl-D-alanyl-D-alanine + UMP | cytosol | 2.7.8.13 | k141_35_227 | -
UDP-N-acetylglucosamine-N-acetylmuramyl-(pentapeptide)pyrophosphoryl-undecaprenol N-acetylglucosamine transferase | UDP-N-acetyl-D-glucosamine + Undecaprenyl-diphospho-N-acetylmuramoyl-L-alanyl-D-glutamyl-meso-2,6-diaminopimeloyl-D-alanyl-D-alanine -> H+ + Undecaprenyl-diphospho-N-acetylmuramoyl-(N-acetylglucosamine)-L-ala-D-glu-meso-2,6-diaminopimeloyl-D-ala-D-ala + UDP | cytosol | 2.4.1.227 | k141_35_224 | -
Fatty-acid-CoA thioesterase (decanoate) | Decanoyl-CoA (n-C10:0CoA) + H2O -> CoA + Decanoate (n-C10:0) + H+ | cytosol | 3.1.2.2 | k141_39_429 | -
Fatty-acid-CoA thioesterase (hexanoate) | H2O + Hexanoyl-CoA (n-C6:0CoA) -> CoA + H+ + Hexanoate (n-C6:0) | cytosol | - | k141_39_429 | -
Fatty-acid-CoA thioesterase (octanoate) | H2O + Octanoyl-CoA (n-C8:0CoA) -> CoA + H+ + Octanoate (n-C8:0) | cytosol | - | k141_39_429 | -
Acyl-[acyl-carrier-protein] synthetase  (n-C8:0) | Acyl carrier protein + ATP + Octanoate (n-C8:0) -> AMP + Octanoyl-ACP (n-C8:0ACP) + Diphosphate | cytosol | 6.2.1. | k141_31_16 | -
Fatty-acyl-ACP hydrolase | H2O + Octanoyl-ACP (n-C8:0ACP) -> Acyl carrier protein + H+ + Octanoate (n-C8:0) | cytosol | 3.1.2.21 | - | -
Acyl-[acyl-carrier-protein] synthetase  (n-C14:1) | Acyl carrier protein + ATP + Tetradecenoate (n-C14:1) -> AMP + Diphosphate + Cis-tetradec-7-enoyl-[acyl-carrier protein] (n-C14:1) | cytosol | 6.2.1.20 | k141_31_16 | -
Fatty-acyl-ACP hydrolase | H2O + Cis-tetradec-7-enoyl-[acyl-carrier protein] (n-C14:1) -> Acyl carrier protein + H+ + Tetradecenoate (n-C14:1) | cytosol | 3.1.2.14 | k141_39_272 | -
Acyl-[acyl-carrier-protein] synthetase  (n-C16:1) | Acyl carrier protein + ATP + Hexadecenoate (n-C16:1) -> AMP + Cis-hexadec-9-enoyl-[acyl-carrier protein] (n-C16:1) + Diphosphate | cytosol | - | k141_31_16 | -
Fatty-acyl-ACP hydrolase | H2O + Cis-hexadec-9-enoyl-[acyl-carrier protein] (n-C16:1) -> Acyl carrier protein + H+ + Hexadecenoate (n-C16:1) | cytosol | 3.1.2.14 | k141_39_272 | -
Acyl-[acyl-carrier-protein] synthetase  (n-C12:0) | Acyl carrier protein + ATP + Dodecanoate (n-C12:0) -> AMP + Dodecanoyl-ACP (n-C12:0ACP) + Diphosphate | cytosol | 6.2.1. | k141_31_16 | -
Fatty-acyl-ACP hydrolase | Dodecanoyl-ACP (n-C12:0ACP) + H2O -> Acyl carrier protein + Dodecanoate (n-C12:0) + H+ | cytosol | 3.1.2.21 | k141_39_272 | -
Fatty-acid-CoA ligase (dodecanoate transport via vectoral Co-A coupling) | ATP [cytosol] + CoA [cytosol] + Dodecanoate (n-C12:0) [periplasm] + H+ [periplasm] -> AMP [cytosol] + Dodecanoyl-CoA (n-C12:0CoA) [cytosol] + H+ [cytosol] + Diphosphate [cytosol] | several | - | k141_36_110 or k141_36_162 | -
Fatty-acid-CoA thioesterase (dodecanoate) | Dodecanoyl-CoA (n-C12:0CoA) + H2O -> CoA + Dodecanoate (n-C12:0) + H+ | cytosol | 3.1.2.2 | k141_39_429 | -
Fatty-acid-CoA ligase (tetradecanoate transport via vectoral Co-A coupling) | ATP [cytosol] + CoA [cytosol] + H+ [periplasm] + Tetradecanoate (n-C14:0) [periplasm] -> AMP [cytosol] + H+ [cytosol] + Diphosphate [cytosol] + Tetradecanoyl-CoA (n-C14:0CoA) [cytosol] | several | - | k141_36_110 or k141_36_162 | -
Fatty-acid-CoA thioesterase (tetradecanoate) | H2O + Tetradecanoyl-CoA (n-C14:0CoA) -> CoA + H+ + Tetradecanoate (n-C14:0) | cytosol | 3.1.2.2 | k141_39_429 | -
Fatty-acid-CoA ligase (tetradecenoate transport via vectoral Co-A coupling) | ATP [cytosol] + CoA [cytosol] + H+ [periplasm] + Tetradecenoate (n-C14:1) [periplasm] -> AMP [cytosol] + H+ [cytosol] + Diphosphate [cytosol] + Tetradecenoyl-CoA (n-C14:1CoA) [cytosol] | several | - | k141_36_110 or k141_36_162 | -
Fatty-acid-CoA thioesterase (tetradecenoate) | H2O + Tetradecenoyl-CoA (n-C14:1CoA) -> CoA + H+ + Tetradecenoate (n-C14:1) | cytosol | - | k141_39_429 | -
Fatty-acid-CoA ligase (hexadecanoate transport via vectoral Co-A coupling) | ATP [cytosol] + CoA [cytosol] + H+ [periplasm] + Hexadecanoate (n-C16:0) [periplasm] -> AMP [cytosol] + H+ [cytosol] + Palmitoyl-CoA (n-C16:0CoA) [cytosol] + Diphosphate [cytosol] | several | - | k141_36_110 or k141_36_162 | -
Fatty-acid-CoA thioesterase (hexadecanoate) | H2O + Palmitoyl-CoA (n-C16:0CoA) -> CoA + H+ + Hexadecanoate (n-C16:0) | cytosol | 3.1.2.2, 3.1.2.22 | k141_39_429 | -
Fatty-acid-CoA ligase (hexadecenoate transport via vectoral Co-A coupling) | ATP [cytosol] + CoA [cytosol] + H+ [periplasm] + Hexadecenoate (n-C16:1) [periplasm] -> AMP [cytosol] + H+ [cytosol] + Hexadecenoyl-CoA (n-C16:1CoA) [cytosol] + Diphosphate [cytosol] | several | - | k141_36_110 or k141_36_162 | -
Fatty-acid-CoA thioesterase (hexadecenoate) | H2O + Hexadecenoyl-CoA (n-C16:1CoA) -> CoA + H+ + Hexadecenoate (n-C16:1) | cytosol | - | k141_39_429 | -
Fatty-acid-CoA ligase (octadecanoate transport via vectoral Co-A coupling) | ATP [cytosol] + CoA [cytosol] + H+ [periplasm] + Octadecanoate (n-C18:0) [periplasm] -> AMP [cytosol] + H+ [cytosol] + Diphosphate [cytosol] + Stearoyl-CoA (n-C18:0CoA) [cytosol] | several | - | k141_36_110 or k141_36_162 | -
Fatty-acid-CoA thioesterase (octadecanoate) | H2O + Stearoyl-CoA (n-C18:0CoA) -> CoA + H+ + Octadecanoate (n-C18:0) | cytosol | 3.1.2.2 | k141_39_429 | -
Fatty-acid-CoA ligase (octadecenoate transport via vectoral Co-A coupling) | ATP [cytosol] + CoA [cytosol] + H+ [periplasm] + Octadecenoate (n-C18:1) [periplasm] -> AMP [cytosol] + H+ [cytosol] + Octadecenoyl-CoA (n-C18:1CoA) [cytosol] + Diphosphate [cytosol] | several | - | k141_36_110 or k141_36_162 | -
Fatty-acid-CoA thioesterase (octadecenoate) | H2O + Octadecenoyl-CoA (n-C18:1CoA) -> CoA + H+ + Octadecenoate (n-C18:1) | cytosol | - | k141_39_429 | -
Glucosamine-1-phosphate N-acetyltransferase | Acetyl-CoA + D-Glucosamine 1-phosphate -> N-Acetyl-D-glucosamine 1-phosphate + CoA + H+ | cytosol | 2.3.1.157, 2.3.1.4 | k141_36_284 | -
UDP-N-acetylglucosamine diphosphorylase | N-Acetyl-D-glucosamine 1-phosphate + H+ + UTP -> Diphosphate + UDP-N-acetyl-D-glucosamine | cytosol | 2.7.7.23 | k141_36_284 | -
UDP-N-acetylglucosamine 1-carboxyvinyltransferase | Phosphoenolpyruvate + UDP-N-acetyl-D-glucosamine -> Phosphate + UDP-N-acetyl-3-O-(1-carboxyvinyl)-D-glucosamine | cytosol | 2.5.1.7 | k141_39_199 | -
UDP-N-acetylenolpyruvoylglucosamine reductase | H+ + NADPH + UDP-N-acetyl-3-O-(1-carboxyvinyl)-D-glucosamine -> NADP+ + UDP-N-acetylmuramate | cytosol | 1.3.1.98 | k141_39_312 | -
UDP-N-acetylmuramoyl-L-alanine synthetase | L-Alanine + ATP + UDP-N-acetylmuramate -> ADP + H+ + Phosphate + UDP-N-acetylmuramoyl-L-alanine | cytosol | 6.3.2.8 | k141_35_223 or k141_39_136 | -
UDP-N-acetylmuramoyl-L-alanyl-D-glutamate synthetase | ATP + D-Glutamate + UDP-N-acetylmuramoyl-L-alanine -> ADP + H+ + Phosphate + UDP-N-acetylmuramoyl-L-alanyl-D-glutamate | cytosol | 6.3.2.9 | k141_35_209 or k141_35_226 | -
UDP-N-acetylmuramoyl-L-alanyl-D-glutamyl-meso-2,6-diaminopimelate synthetase | Meso-2,6-Diaminoheptanedioate + ATP + UDP-N-acetylmuramoyl-L-alanyl-D-glutamate -> ADP + H+ + Phosphate + UDP-N-acetylmuramoyl-L-alanyl-D-gamma-glutamyl-meso-2,6-diaminopimelate | cytosol | 6.3.2.13 | k141_35_209 or k141_35_226 or k141_35_228 | -
UTP-glucose-1-phosphate uridylyltransferase (irreversible) | D-Glucose 1-phosphate + H+ + UTP -> Diphosphate + UDPglucose | cytosol | 2.7.7.64, 2.7.7.9 | k141_35_328 or k141_36_205 | -
Glutamine-fructose-6-phosphate transaminase | D-Fructose 6-phosphate + L-Glutamine -> D-Glucosamine 6-phosphate + L-Glutamate | cytosol | 2.6.1.16 | k141_39_494 | -
Phosphoglucosamine mutase | D-Glucosamine 1-phosphate <-> D-Glucosamine 6-phosphate | cytosol | 5.4.2.10 | k141_41_6 | -
Glutamate racemase | D-Glutamate <-> L-Glutamate | cytosol | 5.1.1.3 | k141_35_313 | -
Myo-inositol 1-phosphatase | H2O + 1D-myo-Inositol 1-phosphate -> Myo-Inositol + Phosphate | cytosol | 3.1.3.25 | k141_39_568 | -
Undecaprenyl-diphosphatase | H2O + Undecaprenyl diphosphate -> H+ + Phosphate + Undecaprenyl phosphate | cytosol | - | k141_19_8 or k141_36_217 | -
Undecaprenyl-diphosphatase (periplasm) | H2O + Undecaprenyl diphosphate -> H+ + Phosphate + Undecaprenyl phosphate | extracellular space | - | k141_36_217 | -

Subsystem: Cell Envelope Biosynthesis